Citric Acid Cycle in Escherichia coli str. K-12 substr. MG1655
Subsystem of ecoli (TOP)_flat (matthiaskoenig/sbmlutils), a genome-scale metabolic model of Escherichia coli str. K-12 substr. MG1655. It holds 8 reactions and 13 genes.

- Fumarate + H2O <=> L-Malate in the cytosol. Fumarase, encoded by fumB or fumA or fumC.
- L-Malate + Nicotinamide adenine dinucleotide <=> H+ + Nicotinamide adenine dinucleotide - reduced + Oxaloacetate in the cytosol. Malate dehydrogenase, encoded by mdh.
- Acetyl-CoA + H2O + Oxaloacetate => Citrate + Coenzyme A + H+ in the cytosol. Citrate synthase, encoded by gltA.
- Citrate <=> Cis-Aconitate + H2O in the cytosol. Aconitase (half-reaction A, Citrate hydro-lyase), encoded by acnB or acnA.
- Cis-Aconitate + H2O <=> Isocitrate in the cytosol. Aconitase (half-reaction B, Isocitrate hydro-lyase), encoded by acnB or acnA.
- Isocitrate + Nicotinamide adenine dinucleotide phosphate <=> 2-Oxoglutarate + CO2 + Nicotinamide adenine dinucleotide phosphate - reduced in the cytosol. Isocitrate dehydrogenase (NADP), encoded by icd.
- 2-Oxoglutarate + Coenzyme A + Nicotinamide adenine dinucleotide => CO2 + Nicotinamide adenine dinucleotide - reduced + Succinyl-CoA in the cytosol. 2-Oxogluterate dehydrogenase, encoded by sucA and lpd and sucB.
- ATP + Coenzyme A + Succinate <=> ADP + Phosphate + Succinyl-CoA in the cytosol. Succinyl-CoA synthetase (ADP-forming), encoded by sucC and sucD.

Genes: acnB, acnA, sucA, lpd, sucB, gltA, fumB, fumA, fumC, icd, mdh, sucC, sucD